One subsystem of AGORA2 Pseudomonas putida S12, a genome-scale metabolic model of Pseudomonas putida S12, version 2.01: 121 reactions and 30 genes.
Reactions are grouped by the subsystem they have in other AGORA2 strains.

1. 10-methyl-undecanoyl-ACPmalonyl-[acyl-carrier-protein] C-acyltransferase (decarboxylating), EC 2.3.1.41
   10-methyl-undecanoyl-ACP + H+ + Malonyl-[acyl-carrier protein] => 12-methyl-3-oxo-tridecanoyl-ACP + acyl carrier protein + CO2  (cytoplasm)
   Genes: RPPX_RS02065 and (RPPX_RS17050 or RPPX_RS21695)

2. 12-methyl-3-oxo-tridecanoyl-ACPNADP+ oxidoreductase, EC 1.1.1.100
   12-methyl-3-oxo-tridecanoyl-ACP + H+ + NADPH <=> 12-methyl-3-hydroxy-tridecanoyl-ACP + NADP+  (cytoplasm)
   Genes: RPPX_RS18215 or RPPX_RS24125 or RPPX_RS17040 or RPPX_RS19690 or RPPX_RS19920 or RPPX_RS09655 or RPPX_RS19740 or RPPX_RS05570 or RPPX_RS06300

3. 12-methyl-tridecanoyl-ACPmalonyl-[acyl-carrier-protein] C-acyltransferase (decarboxylating), EC 2.3.1.41
   12-methyl-tridecanoyl-ACP + H+ + Malonyl-[acyl-carrier protein] => 14-methyl-3-oxo-pentadecanoyl-ACP + acyl carrier protein + CO2  (cytoplasm)
   Genes: RPPX_RS02065 and (RPPX_RS21695 or RPPX_RS17050)

4. 14-methyl-3-oxo-pentadecanoyl-ACPNADP+ oxidoreductase, EC 1.1.1.100
   14-methyl-3-oxo-pentadecanoyl-ACP + H+ + NADPH <=> 14-methyl-3-hydroxy-pentadecanoyl-ACP + NADP+  (cytoplasm)
   Genes: RPPX_RS19690 or RPPX_RS18215 or RPPX_RS17040 or RPPX_RS24125 or RPPX_RS19920 or RPPX_RS05570 or RPPX_RS19740 or RPPX_RS09655 or RPPX_RS06300

5. 2-methylpropionyl-ACPmalonyl-[acyl-carrier-protein] C-acyltransferase (decarboxylating), EC 2.3.1.41
   2-methylpropionyl-ACP,isobutyryl-ACP + H+ + Malonyl-[acyl-carrier protein] => 4-methyl-3-oxo-pentanoyl-ACP + acyl carrier protein + CO2  (cytoplasm)
   Genes: RPPX_RS02065 and (RPPX_RS21695 or RPPX_RS17050)

6. 4-methyl-3-oxo-pentanoyl-ACPNADP+ oxidoreductase, EC 1.1.1.100
   4-methyl-3-oxo-pentanoyl-ACP + H+ + NADPH <=> 4-methyl-3-hydroxy-pentanoyl-ACP + NADP+  (cytoplasm)
   Genes: RPPX_RS06300 or RPPX_RS09655 or RPPX_RS19740 or RPPX_RS05570 or RPPX_RS19920 or RPPX_RS18215 or RPPX_RS24125 or RPPX_RS17040 or RPPX_RS19690

7. 3-methylbutanoyl-ACPmalonyl-[acyl-carrier-protein] C-acyltransferase (decarboxylating), EC 2.3.1.41
   3-methylbutanoyl-ACP,isovaleryl-ACP + H+ + Malonyl-[acyl-carrier protein] => 5-methyl-3-oxo-hexanoyl-ACP + acyl carrier protein + CO2  (cytoplasm)
   Genes: (RPPX_RS17050 or RPPX_RS21695) and RPPX_RS02065

8. 5-methyl-3-oxo-hexanoyl-ACPNADP+ oxidoreductase, EC 1.1.1.100
   5-methyl-3-oxo-hexanoyl-ACP + H+ + NADPH <=> 5-methyl-3-hydroxy-hexanoyl-ACP + NADP+  (cytoplasm)
   Genes: RPPX_RS06300 or RPPX_RS19740 or RPPX_RS05570 or RPPX_RS09655 or RPPX_RS19920 or RPPX_RS19690 or RPPX_RS18215 or RPPX_RS17040 or RPPX_RS24125

9. 5-methyl-3-hydroxy-hexanoyl-ACP hydro-lyase, EC 4.2.1.59
   5-methyl-3-hydroxy-hexanoyl-ACP => 5-methyl-trans-hex-2-enoyl-ACP + H2O  (cytoplasm)

10. 5mthex2eACP[c][e]:nad[c]P+ oxidoreductase (A-specific), EC 1.3.1.10
   5-methyl-trans-hex-2-enoyl-ACP + H+ + NADPH => 5-methyl-hexanoyl-ACP + NADP+  (cytoplasm)

11. 5-methyl-hexanoyl-ACPmalonyl-[acyl-carrier-protein] C-acyltransferase (decarboxylating), EC 2.3.1.41
   5-methyl-hexanoyl-ACP + H+ + Malonyl-[acyl-carrier protein] => 7-methyl-3-oxo-octanoyl-ACP + acyl carrier protein + CO2  (cytoplasm)
   Genes: (RPPX_RS17050 or RPPX_RS21695) and RPPX_RS02065

12. 7-methyl-3-oxo-octanoyl-ACPNADP+ oxidoreductase, EC 1.1.1.100
   7-methyl-3-oxo-octanoyl-ACP + H+ + NADPH <=> 7-methyl-3-hydroxy-octanoyl-ACP + NADP+  (cytoplasm)
   Genes: RPPX_RS19920 or RPPX_RS19690 or RPPX_RS18215 or RPPX_RS24125 or RPPX_RS17040 or RPPX_RS06300 or RPPX_RS19740 or RPPX_RS05570 or RPPX_RS09655

13. 7-methyl-3-hydroxy-octanoyl-ACP hydro-lyase, EC 4.2.1.59
   7-methyl-3-hydroxy-octanoyl-ACP => 7-methyl-trans-oct-2-enoyl-ACP + H2O  (cytoplasm)

14. 7mtoct2eACP[c][e]:nad[c]P+ oxidoreductase (A-specific), EC 1.3.1.10
   7-methyl-trans-oct-2-enoyl-ACP + H+ + NADPH => 7-methyl-octanoyl-ACP + NADP+  (cytoplasm)

15. 7-methyl-octanoyl-ACPmalonyl-[acyl-carrier-protein] C-acyltransferase (decarboxylating), EC 2.3.1.41
   7-methyl-octanoyl-ACP + H+ + Malonyl-[acyl-carrier protein] => 9-methyl-3-oxo-decanoyl-ACP + acyl carrier protein + CO2  (cytoplasm)
   Genes: (RPPX_RS21695 or RPPX_RS17050) and RPPX_RS02065

16. 9-methyl-3-oxo-decanoyl-ACPNADP+ oxidoreductase, EC 1.1.1.100
   9-methyl-3-oxo-decanoyl-ACP + H+ + NADPH <=> 9-methyl-3-hydroxy-decanoyl-ACP + NADP+  (cytoplasm)
   Genes: RPPX_RS19920 or RPPX_RS19690 or RPPX_RS18215 or RPPX_RS24125 or RPPX_RS17040 or RPPX_RS06300 or RPPX_RS05570 or RPPX_RS19740 or RPPX_RS09655

17. 9-methyl-3-hydroxy-decanoyl-ACP hydro-lyase, EC 4.2.1.59
   9-methyl-3-hydroxy-decanoyl-ACP => 9-methyl-trans-dec-2-enoyl-ACP + H2O  (cytoplasm)

18. 9-methyl-trans-dec-2-enoyl-ACPNAD+ oxidoreductase (A-specific), EC 1.3.1.9
   9-methyl-trans-dec-2-enoyl-ACP + H+ + NADH => 9-methyl-decanoyl-ACP + NAD+  (cytoplasm)

19. 9-methyl-decanoyl-ACPmalonyl-[acyl-carrier-protein] C-acyltransferase (decarboxylating), EC 2.3.1.41
   9-methyl-decanoyl-ACP + H+ + Malonyl-[acyl-carrier protein] => 11-methyl-3-oxo-dodecanoyl-ACP + acyl carrier protein + CO2  (cytoplasm)
   Genes: RPPX_RS02065 and (RPPX_RS21695 or RPPX_RS17050)

20. 11-methyl-3-oxo-dodecanoyl-ACPNADP+ oxidoreductase, EC 1.1.1.100
   11-methyl-3-oxo-dodecanoyl-ACP + H+ + NADPH <=> 11-methyl-3-hydroxy-dodecanoyl-ACP + NADP+  (cytoplasm)
   Genes: RPPX_RS06300 or RPPX_RS09655 or RPPX_RS05570 or RPPX_RS19740 or RPPX_RS19920 or RPPX_RS18215 or RPPX_RS24125 or RPPX_RS17040 or RPPX_RS19690

21. 11-methyl-3-hydroxy-dodecanoyl-ACP hydro-lyase, EC 4.2.1.59
   11-methyl-3-hydroxy-dodecanoyl-ACP => 11-methyl-trans-dodec-2-enoyl-ACP + H2O  (cytoplasm)

22. 11-methyl-trans-dodec-2-enoyl-ACPNAD+ oxidoreductase (A-specific), EC 1.3.1.9
   11-methyl-trans-dodec-2-enoyl-ACP + H+ + NADH => 11-methyl-dodecanoyl-ACP + NAD+  (cytoplasm)

23. 11-methyl-dodecanoyl-ACPmalonyl-[acyl-carrier-protein] C-acyltransferase (decarboxylating), EC 2.3.1.41
   11-methyl-dodecanoyl-ACP + H+ + Malonyl-[acyl-carrier protein] => 13-methyl-3-oxo-tetra-decanoyl-ACP + acyl carrier protein + CO2  (cytoplasm)
   Genes: RPPX_RS02065 and (RPPX_RS17050 or RPPX_RS21695)

24. 13-methyl-3-oxo-tetra-decanoyl-ACPNADP+ oxidoreductase, EC 1.1.1.100
   13-methyl-3-oxo-tetra-decanoyl-ACP + H+ + NADPH <=> 13-methyl-3-hydroxy-tetra-decanoyl-ACP + NADP+  (cytoplasm)
   Genes: RPPX_RS19740 or RPPX_RS05570 or RPPX_RS09655 or RPPX_RS06300 or RPPX_RS19690 or RPPX_RS17040 or RPPX_RS24125 or RPPX_RS18215 or RPPX_RS19920

25. 13-methyl-3-hydroxy-tetra-decanoyl-ACP hydro-lyase, EC 4.2.1.59
   13-methyl-3-hydroxy-tetra-decanoyl-ACP => 13-methyl-trans-tetra-dec-2-enoyl-ACP + H2O  (cytoplasm)

26. 13-methyl-trans-tetra-dec-2-enoyl-ACPNAD+ oxidoreductase (A-specific), EC 1.3.1.9
   13-methyl-trans-tetra-dec-2-enoyl-ACP + H+ + NADH => 13-methyl-tetra-decanoyl-ACP + NAD+  (cytoplasm)

27. 13-methyl-tetra-decanoyl-ACPmalonyl-[acyl-carrier-protein] C-acyltransferase (decarboxylating), EC 2.3.1.41
   13-methyl-tetra-decanoyl-ACP + H+ + Malonyl-[acyl-carrier protein] => 15-methyl-3-oxo-hexa-decanoyl-ACP + acyl carrier protein + CO2  (cytoplasm)
   Genes: (RPPX_RS21695 or RPPX_RS17050) and RPPX_RS02065

28. 15-methyl-3-oxo-hexa-decanoyl-ACPNADP+ oxidoreductase, EC 1.1.1.100
   15-methyl-3-oxo-hexa-decanoyl-ACP + H+ + NADPH <=> 15-methyl-3-hydroxy-hexa-decanoyl-ACP + NADP+  (cytoplasm)
   Genes: RPPX_RS06300 or RPPX_RS19740 or RPPX_RS05570 or RPPX_RS09655 or RPPX_RS19920 or RPPX_RS19690 or RPPX_RS18215 or RPPX_RS24125 or RPPX_RS17040

29. 15-methyl-3-hydroxy-hexa-decanoyl-ACP hydro-lyase, EC 4.2.1.59
   15-methyl-3-hydroxy-hexa-decanoyl-ACP => 15-methyl-trans-hexa-dec-2-enoyl-ACP + H2O  (cytoplasm)

30. 15-methyl-trans-hexa-dec-2-enoyl-ACPNAD+ oxidoreductase (A-specific), EC 1.3.1.9
   15-methyl-trans-hexa-dec-2-enoyl-ACP + H+ + NADH => 15-methyl-hexa-decanoyl-ACP + NAD+  (cytoplasm)

31. 4-methyl-3-oxo-hexanoyl-ACPmalonyl-[acyl-carrier-protein] C-acyltransferase (decarboxylating), EC 2.3.1.41
   2-methylbutanoyl-ACP,2-methylbutyryl-ACP + H+ + Malonyl-[acyl-carrier protein] => 4-methyl-3-oxo-hexanoyl-ACP + acyl carrier protein + CO2  (cytoplasm)
   Genes: RPPX_RS02065 and (RPPX_RS17050 or RPPX_RS21695)

32. 4-methyl-3-oxo-hexanoyl-ACPNADP+ oxidoreductase, EC 1.1.1.100
   4-methyl-3-oxo-hexanoyl-ACP + H+ + NADPH <=> 4-methyl-3-hydroxy-hexanoyl-ACP + NADP+  (cytoplasm)
   Genes: RPPX_RS19920 or RPPX_RS18215 or RPPX_RS24125 or RPPX_RS17040 or RPPX_RS19690 or RPPX_RS06300 or RPPX_RS09655 or RPPX_RS05570 or RPPX_RS19740

33. 4-methyl-3-hydroxy-hexanoyl-ACP hydro-lyase, EC 4.2.1.59
   4-methyl-3-hydroxy-hexanoyl-ACP => 4-methyl-trans-hex-2-enoyl-ACP + H2O  (cytoplasm)

34. 4mthex2eACP[c][e]:nad[c]P+ oxidoreductase (A-specific), EC 1.3.1.10
   4-methyl-trans-hex-2-enoyl-ACP + H+ + NADPH => 4-methyl-hexanoyl-ACP + NADP+  (cytoplasm)

35. 4-methyl-hexanoyl-ACPmalonyl-[acyl-carrier-protein] C-acyltransferase (decarboxylating), EC 2.3.1.41
   4-methyl-hexanoyl-ACP + H+ + Malonyl-[acyl-carrier protein] => 6-methyl-3-oxo-octanoyl-ACP + acyl carrier protein + CO2  (cytoplasm)
   Genes: (RPPX_RS17050 or RPPX_RS21695) and RPPX_RS02065

36. 6-methyl-3-oxo-octanoyl-ACPNADP+ oxidoreductase, EC 1.1.1.100
   6-methyl-3-oxo-octanoyl-ACP + H+ + NADPH <=> 6-methyl-3-hydroxy-octanoyl-ACP + NADP+  (cytoplasm)
   Genes: RPPX_RS19920 or RPPX_RS18215 or RPPX_RS24125 or RPPX_RS17040 or RPPX_RS19690 or RPPX_RS06300 or RPPX_RS09655 or RPPX_RS05570 or RPPX_RS19740

37. 6-methyl-3-hydroxy-octanoyl-ACP hydro-lyase, EC 4.2.1.59
   6-methyl-3-hydroxy-octanoyl-ACP => 6-methyl-trans-oct-2-enoyl-ACP + H2O  (cytoplasm)

38. 6-methyl-trans-oct-2-enoyl-ACPNAD+ oxidoreductase (A-specific), EC 1.3.1.9
   6-methyl-trans-oct-2-enoyl-ACP + H+ + NADH => 6-methyl-octanoyl-ACP + NAD+  (cytoplasm)

39. 6-methyl-octanoyl-ACPmalonyl-[acyl-carrier-protein] C-acyltransferase (decarboxylating), EC 2.3.1.41
   6-methyl-octanoyl-ACP + H+ + Malonyl-[acyl-carrier protein] => 8-methyl-3-oxo-decanoyl-ACP + acyl carrier protein + CO2  (cytoplasm)
   Genes: (RPPX_RS21695 or RPPX_RS17050) and RPPX_RS02065

40. 8-methyl-3-oxo-decanoyl-ACPNADP+ oxidoreductase, EC 1.1.1.100
   8-methyl-3-oxo-decanoyl-ACP + H+ + NADPH <=> 8-methyl-3-hydroxy-decanoyl-ACP + NADP+  (cytoplasm)
   Genes: RPPX_RS09655 or RPPX_RS19740 or RPPX_RS05570 or RPPX_RS06300 or RPPX_RS18215 or RPPX_RS17040 or RPPX_RS24125 or RPPX_RS19690 or RPPX_RS19920

41. 8-methyl-3-hydroxy-decanoyl-ACP hydro-lyase, EC 4.2.1.59
   8-methyl-3-hydroxy-decanoyl-ACP => 8-methyl-trans-dec-2-enoyl-ACP + H2O  (cytoplasm)

42. 8-methyl-trans-dec-2-enoyl-ACPNAD+ oxidoreductase (A-specific), EC 1.3.1.9
   8-methyl-trans-dec-2-enoyl-ACP + H+ + NADH => 8-methyl-decanoyl-ACP + NAD+  (cytoplasm)

43. 8-methyl-decanoyl-ACPmalonyl-[acyl-carrier-protein] C-acyltransferase (decarboxylating), EC 2.3.1.41
   8-methyl-decanoyl-ACP + H+ + Malonyl-[acyl-carrier protein] => 10-methyl-3-oxo-dodecanoyl-ACP + acyl carrier protein + CO2  (cytoplasm)
   Genes: RPPX_RS02065 and (RPPX_RS17050 or RPPX_RS21695)

44. 10-methyl-3-oxo-dodecanoyl-ACPNADP+ oxidoreductase, EC 1.1.1.100
   10-methyl-3-oxo-dodecanoyl-ACP + H+ + NADPH <=> 10-methyl-3-hydroxy-dodecanoyl-ACP + NADP+  (cytoplasm)
   Genes: RPPX_RS06300 or RPPX_RS09655 or RPPX_RS19740 or RPPX_RS05570 or RPPX_RS19920 or RPPX_RS24125 or RPPX_RS17040 or RPPX_RS18215 or RPPX_RS19690

45. 10-methyl-3-hydroxy-dodecanoyl-ACP hydro-lyase, EC 4.2.1.59
   10-methyl-3-hydroxy-dodecanoyl-ACP => 10-methyl-trans-dodec-2-enoyl-ACP + H2O  (cytoplasm)

46. 10mtddec2eACP[c][e]:nad[c]P+ oxidoreductase (A-specific), EC 1.3.1.10
   10-methyl-trans-dodec-2-enoyl-ACP + H+ + NADPH => 10-methyl-dodecanoyl-ACP + NADP+  (cytoplasm)

47. 10-methyl-dodecanoyl-ACPmalonyl-[acyl-carrier-protein] C-acyltransferase (decarboxylating), EC 2.3.1.41
   10-methyl-dodecanoyl-ACP + H+ + Malonyl-[acyl-carrier protein] => 12-methyl-3-oxo-tetra-decanoyl-ACP + acyl carrier protein + CO2  (cytoplasm)
   Genes: RPPX_RS02065 and (RPPX_RS17050 or RPPX_RS21695)

48. 12-methyl-3-oxo-tetra-decanoyl-ACPNADP+ oxidoreductase, EC 1.1.1.100
   12-methyl-3-oxo-tetra-decanoyl-ACP + H+ + NADPH <=> 12-methyl-3-hydroxy-tetra-decanoyl-ACP + NADP+  (cytoplasm)
   Genes: RPPX_RS19740 or RPPX_RS05570 or RPPX_RS09655 or RPPX_RS06300 or RPPX_RS19690 or RPPX_RS17040 or RPPX_RS24125 or RPPX_RS18215 or RPPX_RS19920

49. 12-methyl-3-hydroxy-tetra-decanoyl-ACP hydro-lyase, EC 4.2.1.59
   12-methyl-3-hydroxy-tetra-decanoyl-ACP => 12-methyl-trans-tetra-dec-2-enoyl-ACP + H2O  (cytoplasm)

50. 12-methyl-trans-tetra-dec-2-enoyl-ACPNAD+ oxidoreductase (A-specific), EC 1.3.1.9
   12-methyl-trans-tetra-dec-2-enoyl-ACP + H+ + NADH => 12-methyl-tetra-decanoyl-ACP + NAD+  (cytoplasm)

51. 12-methyl-tetra-decanoyl-ACPmalonyl-[acyl-carrier-protein] C-acyltransferase (decarboxylating), EC 2.3.1.41
   12-methyl-tetra-decanoyl-ACP + H+ + Malonyl-[acyl-carrier protein] => 14-methyl-3-oxo-hexa-decanoyl-ACP + acyl carrier protein + CO2  (cytoplasm)
   Genes: (RPPX_RS17050 or RPPX_RS21695) and RPPX_RS02065

52. 14-methyl-3-oxo-hexa-decanoyl-ACPNADP+ oxidoreductase, EC 1.1.1.100
   14-methyl-3-oxo-hexa-decanoyl-ACP + H+ + NADPH <=> 14-methyl-3-hydroxy-hexa-decanoyl-ACP + NADP+  (cytoplasm)
   Genes: RPPX_RS09655 or RPPX_RS19740 or RPPX_RS05570 or RPPX_RS06300 or RPPX_RS17040 or RPPX_RS24125 or RPPX_RS18215 or RPPX_RS19690 or RPPX_RS19920

53. 14-methyl-3-hydroxy-hexa-decanoyl-ACP hydro-lyase, EC 4.2.1.59
   14-methyl-3-hydroxy-hexa-decanoyl-ACP => 14-methyl-trans-hexa-dec-2-enoyl-ACP + H2O  (cytoplasm)

54. 14mtpalm2eACP[c][e]:nad[c]P+ oxidoreductase (A-specific), EC 1.3.1.10
   14-methyl-trans-hexa-dec-2-enoyl-ACP + H+ + NADPH => 14-methyl-hexa-decanoyl-ACP + NADP+  (cytoplasm)

55. 4-methyl-pentanoyl-ACPmalonyl-[acyl-carrier-protein] C-acyltransferase (decarboxylating), EC 2.3.1.41
   4-methyl-pentanoyl-ACP + H+ + Malonyl-[acyl-carrier protein] => 6-methyl-3-oxo-heptanoyl-ACP + acyl carrier protein + CO2  (cytoplasm)
   Genes: RPPX_RS02065 and (RPPX_RS17050 or RPPX_RS21695)

56. 6-methyl-3-oxo-heptanoyl-ACPNADP+ oxidoreductase, EC 1.1.1.100
   6-methyl-3-oxo-heptanoyl-ACP + H+ + NADPH <=> 6-methyl-3-hydroxy-heptanoyl-ACP + NADP+  (cytoplasm)
   Genes: RPPX_RS19920 or RPPX_RS18215 or RPPX_RS17040 or RPPX_RS24125 or RPPX_RS19690 or RPPX_RS06300 or RPPX_RS09655 or RPPX_RS19740 or RPPX_RS05570

57. 6-methyl-heptanoyl-ACPmalonyl-[acyl-carrier-protein] C-acyltransferase (decarboxylating), EC 2.3.1.41
   6-methyl-heptanoyl-ACP + H+ + Malonyl-[acyl-carrier protein] => 8-methyl-3-oxo-nonanoyl-ACP + acyl carrier protein + CO2  (cytoplasm)
   Genes: (RPPX_RS17050 or RPPX_RS21695) and RPPX_RS02065

58. 8-methyl-3-oxo-nonanoyl-ACPNADP+ oxidoreductase, EC 1.1.1.100
   8-methyl-3-oxo-nonanoyl-ACP + H+ + NADPH <=> 8-methyl-3-hydroxy-nonanoyl-ACP + NADP+  (cytoplasm)
   Genes: RPPX_RS09655 or RPPX_RS05570 or RPPX_RS19740 or RPPX_RS06300 or RPPX_RS17040 or RPPX_RS24125 or RPPX_RS18215 or RPPX_RS19690 or RPPX_RS19920

59. 8-methyl-nonanoyl-ACPmalonyl-[acyl-carrier-protein] C-acyltransferase (decarboxylating), EC 2.3.1.41
   8-methyl-nonanoyl-ACP + H+ + Malonyl-[acyl-carrier protein] => 10-methyl-3-oxo-undecanoyl-ACP + acyl carrier protein + CO2  (cytoplasm)
   Genes: (RPPX_RS17050 or RPPX_RS21695) and RPPX_RS02065

60. 10-methyl-3-oxo-undecanoyl-ACPNADP+ oxidoreductase, EC 1.1.1.100
   10-methyl-3-oxo-undecanoyl-ACP + H+ + NADPH <=> 10-methyl-3-hydroxy-undecanoyl-ACP + NADP+  (cytoplasm)
   Genes: RPPX_RS24125 or RPPX_RS17040 or RPPX_RS18215 or RPPX_RS19690 or RPPX_RS19920 or RPPX_RS09655 or RPPX_RS05570 or RPPX_RS19740 or RPPX_RS06300

61. 3-hydroxyacyl-CoA dehydratase (3-hydroxyisobutyryl-CoA), EC 4.2.1.17
   2-Methylprop-2-enoyl-CoA + H2O => (S)-3-Hydroxyisobutyryl-CoA  (cytoplasm)
   Genes: RPPX_RS18425 or RPPX_RS25310 or RPPX_RS25340 or RPPX_RS18010 or RPPX_RS17585 or RPPX_RS14785

62. 2-Methylprop-2-enoyl-CoA (2-Methylbut-2-enoyl-CoA), EC 4.2.1.17
   2-methylcrotonoyl-CoA(4-) + H2O <=> (2S,3S)-3-hydroxy-2-methylbutanoyl-CoA(4-)  (cytoplasm)
   Genes: RPPX_RS14785 or RPPX_RS17585 or RPPX_RS18010 or RPPX_RS25340 or RPPX_RS25310

63. 3-hydroxyacyl-CoA dehydrogenase (2-Methylacetoacetyl-CoA), EC 1.1.1.35
   (2S,3S)-3-hydroxy-2-methylbutanoyl-CoA(4-) + NAD+ <=> 2-methylacetoacetyl-CoA(4-) + H+ + NADH  (cytoplasm)
   Genes: unknown gene and (RPPX_RS07775 or RPPX_RS17585 or RPPX_RS18010)

64. Fatty-Acid- Coenzyme A Ligase (Tetradecanoate), EC 6.2.1.3
   ATP + CoA + tetradecanoate (n-C14:0) => AMP + Diphosphate + Tetradecanoyl-CoA (n-C14:0CoA)  (cytoplasm)
   Genes: RPPX_RS02630 or RPPX_RS01225 or RPPX_RS24345 or RPPX_RS17535 or RPPX_RS21065 or RPPX_RS20045 or RPPX_RS01220 or RPPX_RS02635 or RPPX_RS01310

65. C160 Fatty Acid Activation, EC 6.2.1.3
   ATP + CoA + Hexadecanoate (n-C16:0) => AMP + Palmitoyl-CoA (n-C16:0CoA) + Diphosphate  (cytoplasm)
   Genes: RPPX_RS20045 or RPPX_RS21065 or RPPX_RS17535 or RPPX_RS24345 or RPPX_RS01225 or RPPX_RS02630 or RPPX_RS01310 or RPPX_RS02635 or RPPX_RS01220 or RPPX_RS00575

66. Fatty-Acid- Coenzyme A Ligase (Hexadecenoate)
   ATP + CoA + Hexadecenoate (n-C16:1) <=> AMP + Hexadecenoyl-CoA (n-C16:1CoA) + Diphosphate  (cytoplasm)
   Genes: RPPX_RS24345 or RPPX_RS02630 or RPPX_RS01225 or RPPX_RS20045 or RPPX_RS17535 or RPPX_RS21065 or RPPX_RS01220 or RPPX_RS01310 or RPPX_RS02635

67. C180 Fatty Acid Activation, EC 6.2.1.3
   ATP + CoA + octadecanoate (n-C18:0) => AMP + Diphosphate + Stearoyl-CoA (n-C18:0CoA)  (cytoplasm)
   Genes: RPPX_RS02635 or RPPX_RS01310 or RPPX_RS01220 or RPPX_RS20045 or RPPX_RS17535 or RPPX_RS21065 or RPPX_RS24345 or RPPX_RS02630 or RPPX_RS01225

68. C181 Fatty Acid Activation, EC 6.2.1.3
   ATP + CoA + octadecenoate (n-C18:1) => AMP + Octadecenoyl-CoA (n-C18:1CoA) + Diphosphate  (cytoplasm)
   Genes: RPPX_RS01220 or RPPX_RS01310 or RPPX_RS02635 or RPPX_RS01225 or RPPX_RS02630 or RPPX_RS24345 or RPPX_RS21065 or RPPX_RS17535 or RPPX_RS20045

69. fatty-acid--CoA ligase (ANTEISO15), EC 6.2.1.3
   ATP + CoA + Fatty acid (Anteiso-C15:0) <=> fa4coa,Anteiso-C15:0 CoA Anteisopentadecanoyl-CoA + AMP + Diphosphate  (cytoplasm)
   Genes: RPPX_RS24345 or RPPX_RS01225 or RPPX_RS02630 or RPPX_RS20045 or RPPX_RS21065 or RPPX_RS17535 or RPPX_RS01220 or RPPX_RS01310 or RPPX_RS02635

70. fatty-acid--CoA ligase (ANTEISO17), EC 6.2.1.3
   ATP + CoA + Fatty acid (Anteiso-C17:0) <=> fa12coa,Anteiso-C17:0 CoA Anteisoheptadecanoyl-CoA + AMP + Diphosphate  (cytoplasm)
   Genes: RPPX_RS01220 or RPPX_RS02635 or RPPX_RS01310 or RPPX_RS24345 or RPPX_RS02630 or RPPX_RS01225 or RPPX_RS20045 or RPPX_RS17535 or RPPX_RS21065

71. fatty-acid--CoA ligase (ISO14), EC 6.2.1.3
   ATP + CoA + Fatty acid (Iso-C14:0) <=> AMP + fa1coa,Iso-C14:0 CoA Isotetradecanoyl-CoA + Diphosphate  (cytoplasm)
   Genes: RPPX_RS17535 or RPPX_RS21065 or RPPX_RS20045 or RPPX_RS02630 or RPPX_RS01225 or RPPX_RS24345 or RPPX_RS02635 or RPPX_RS01310 or RPPX_RS01220

72. fatty-acid--CoA ligase (ISO15), EC 6.2.1.3
   ATP + CoA + Fatty acid (Iso-C15:0) <=> AMP + fa3coa,Iso-C15:0 CoA Isopentadecanoyl-CoA + Diphosphate  (cytoplasm)
   Genes: RPPX_RS20045 or RPPX_RS21065 or RPPX_RS17535 or RPPX_RS24345 or RPPX_RS01225 or RPPX_RS02630 or RPPX_RS02635 or RPPX_RS01310 or RPPX_RS01220

73. fatty-acid--CoA ligase (ISO16), EC 6.2.1.3
   ATP + CoA + Fatty acid (iso-C16:0) <=> AMP + fa6coa,Iso-C16:0 CoA Isohexadecanoyl-CoA + Diphosphate  (cytoplasm)
   Genes: RPPX_RS24345 or RPPX_RS01225 or RPPX_RS02630 or RPPX_RS20045 or RPPX_RS21065 or RPPX_RS17535 or RPPX_RS01220 or RPPX_RS02635 or RPPX_RS01310

74. fatty-acid--CoA ligase (ISO17), EC 6.2.1.3
   ATP + CoA + Fatty acid (Iso-C17:0) <=> AMP + fa11coa, Iso-C17:0 CoA Isoheptadecanoyl-CoA + Diphosphate  (cytoplasm)
   Genes: RPPX_RS17535 or RPPX_RS21065 or RPPX_RS20045 or RPPX_RS02630 or RPPX_RS01225 or RPPX_RS24345 or RPPX_RS02635 or RPPX_RS01310 or RPPX_RS01220

75. fatty-acid-CoA ligase (isovalerate), EC 6.2.1.3
   ATP + CoA + Isovalerate, 3-Methylbutanoate => AMP + Isovaleryl-CoA + Diphosphate  (cytoplasm)

76. 3-hydroxyacyl-CoA dehydrogenase (acetoacetyl-CoA), EC 1.1.1.35
   Acetoacetyl-CoA + H+ + NADH <=> (S)-3-hydroxybutanoyl-CoA(4-) + NAD+  (cytoplasm)
   Genes: (RPPX_RS17585 or RPPX_RS18010 or RPPX_RS07775) and unknown gene

77. 3-hydroxyacyl-CoA dehydratase (3-hydroxybutanoyl-CoA), EC 4.2.1.17
   (S)-3-hydroxybutanoyl-CoA(4-) <=> crotonoyl-CoA(4-) + H2O  (cytoplasm)
   Genes: RPPX_RS17585 or RPPX_RS14785 or RPPX_RS18010 or RPPX_RS25340 or RPPX_RS25310

78. 3-hydroxyacyl-CoA dehydrogenase (3-oxohexanoyl-CoA), EC 1.1.1.35
   3-Oxohexanoyl-CoA + H+ + NADH <=> (S)-3-Hydroxyhexanoyl-CoA + NAD+  (cytoplasm)
   Genes: (RPPX_RS17585 or RPPX_RS18010 or RPPX_RS07775) and unknown gene

79. 3-hydroxyacyl-CoA dehydrogenase (3-oxooctanoyl-CoA), EC 1.1.1.35
   3-Oxooctanoyl-CoA + H+ + NADH <=> (S)-3-Hydroxyoctanoyl-CoA + NAD+  (cytoplasm)
   Genes: (RPPX_RS18010 or RPPX_RS17585 or RPPX_RS07775) and unknown gene

80. 3-hydroxyacyl-CoA dehydratase (3-hydroxyoctanoyl-CoA), EC 4.2.1.17
   (S)-3-Hydroxyoctanoyl-CoA <=> H2O + trans-Oct-2-enoyl-CoA  (cytoplasm)
   Genes: RPPX_RS18010 or RPPX_RS14785 or RPPX_RS17585 or RPPX_RS25310 or RPPX_RS25340

81. 3-hydroxyacyl-CoA dehydrogenase (3-oxodecanoyl-CoA), EC 1.1.1.35
   3-Oxodecanoyl-CoA + H+ + NADH <=> (S)-3-Hydroxydecanoyl-CoA + NAD+  (cytoplasm)
   Genes: unknown gene and (RPPX_RS17585 or RPPX_RS18010 or RPPX_RS07775)

82. 3-hydroxyacyl-CoA dehydratase (3-hydroxydecanoyl-CoA), EC 4.2.1.17
   (S)-3-Hydroxydecanoyl-CoA <=> trans-Dec-2-enoyl-CoA + H2O  (cytoplasm)
   Genes: RPPX_RS18010 or RPPX_RS17585 or RPPX_RS14785 or RPPX_RS25310 or RPPX_RS25340

83. 3-hydroxyacyl-CoA dehydrogenase (3-oxododecanoyl-CoA), EC 1.1.1.35
   3-Oxododecanoyl-CoA + H+ + NADH <=> (S)-3-Hydroxydodecanoyl-CoA + NAD+  (cytoplasm)
   Genes: (RPPX_RS07775 or RPPX_RS18010 or RPPX_RS17585) and unknown gene

84. 3-hydroxyacyl-CoA dehydratase (3-hydroxydodecanoyl-CoA), EC 4.2.1.17
   (S)-3-Hydroxydodecanoyl-CoA <=> trans-Dodec-2-enoyl-CoA + H2O  (cytoplasm)
   Genes: RPPX_RS25340 or RPPX_RS25310 or RPPX_RS18010 or RPPX_RS14785 or RPPX_RS17585

85. 3-hydroxyacyl-CoA dehydrogenase (3-oxotetradecanoyl-CoA), EC 1.1.1.35
   3-Oxotetradecanoyl-CoA + H+ + NADH <=> (S)-3-Hydroxytetradecanoyl-CoA + NAD+  (cytoplasm)
   Genes: unknown gene and (RPPX_RS07775 or RPPX_RS18010 or RPPX_RS17585)

86. 3-hydroxyacyl-CoA dehydratase (3-hydroxytetradecanoyl-CoA), EC 4.2.1.17
   (S)-3-Hydroxytetradecanoyl-CoA <=> H2O + trans-Tetradec-2-enoyl-CoA  (cytoplasm)
   Genes: RPPX_RS25310 or RPPX_RS25340 or RPPX_RS17585 or RPPX_RS14785 or RPPX_RS18010

87. 3-hydroxyacyl-CoA dehydrogenase (3-oxohexadecanoyl-CoA), EC 1.1.1.35
   3-oxopalmitoyl-CoA(4-) + H+ + NADH <=> (S)-3-Hydroxyhexadecanoyl-CoA + NAD+  (cytoplasm)
   Genes: (RPPX_RS18010 or RPPX_RS17585 or RPPX_RS07775) and unknown gene

88. 3-hydroxyacyl-CoA dehydratase (3-hydroxyhexadecanoyl-CoA), EC 4.2.1.17
   (S)-3-Hydroxyhexadecanoyl-CoA <=> H2O + trans-Hexadec-2-enoyl-CoA  (cytoplasm)
   Genes: RPPX_RS25340 or RPPX_RS25310 or RPPX_RS18010 or RPPX_RS17585 or RPPX_RS14785

89. 3-hydroxyadipyl-CoA dehydrogenase (NADH), EC 1.1.1.35
   (3S)-3-Hydroxyadipyl-CoA + NAD+ => H+ + NADH + 3-Oxoadipyl-CoA  (cytoplasm)
   Genes: (RPPX_RS18010 or RPPX_RS17585 or RPPX_RS07775) and unknown gene

90. beta-ketoacyl-ACP synthase, EC 2.3.1.41
   Acetyl-ACP + H+ + Malonyl-[acyl-carrier protein] => acyl carrier protein + Acetoacetyl-ACP + CO2  (cytoplasm)
   Genes: (RPPX_RS02065 and (RPPX_RS21695 or RPPX_RS17050)) or RPPX_RS00995

91. 3-oxoacyl-[acyl-carrier-protein] reductase (n-C4:0), EC 1.1.1.100
   Acetoacetyl-ACP + H+ + NADPH <=> (3R)-3-Hydroxyacyl-[acyl-carrier protein] + NADP+  (cytoplasm)
   Genes: RPPX_RS05570 or RPPX_RS19740 or RPPX_RS09655 or RPPX_RS06300 or RPPX_RS19690 or RPPX_RS18215 or RPPX_RS24125 or RPPX_RS17040 or RPPX_RS19920

92. 3-hydroxyacyl-[acyl-carrier-protein] dehydratase (n-C4:0), EC 4.2.1.59
   (3R)-3-Hydroxyacyl-[acyl-carrier protein] => But-2-enoyl-[acyl-carrier protein] + H2O  (cytoplasm)

93. enoyl-[acyl-carrier-protein] reductase (NADH) (n-C4:0), EC 1.3.1.9
   But-2-enoyl-[acyl-carrier protein] + H+ + NADH => Butyryl-ACP (n-C4:0ACP) + NAD+  (cytoplasm)

94. 3-oxoacyl-[acyl-carrier-protein] synthase (n-C6:0), EC 2.3.1.41
   Butyryl-ACP (n-C4:0ACP) + H+ + Malonyl-[acyl-carrier protein] => 3-Oxohexanoyl-[acyl-carrier protein] + acyl carrier protein + CO2  (cytoplasm)
   Genes: ((RPPX_RS21695 or RPPX_RS17050) and RPPX_RS02065) or RPPX_RS00995

95. 3-oxoacyl-[acyl-carrier-protein] reductase (n-C6:0), EC 1.1.1.100
   3-Oxohexanoyl-[acyl-carrier protein] + H+ + NADPH <=> (R)-3-Hydroxyhexanoyl-[acyl-carrier protein] + NADP+  (cytoplasm)
   Genes: RPPX_RS06300 or RPPX_RS05570 or RPPX_RS19740 or RPPX_RS09655 or RPPX_RS19920 or RPPX_RS19690 or RPPX_RS18215 or RPPX_RS17040 or RPPX_RS24125

96. 3-hydroxyacyl-[acyl-carrier-protein] dehydratase (n-C6:0), EC 4.2.1.59
   (R)-3-Hydroxyhexanoyl-[acyl-carrier protein] => H2O + trans-Hex-2-enoyl-[acyl-carrier protein]  (cytoplasm)

97. enoyl-[acyl-carrier-protein] reductase (NADH) (n-C6:0), EC 1.3.1.9
   H+ + NADH + trans-Hex-2-enoyl-[acyl-carrier protein] => Hexanoyl-ACP (n-C6:0ACP) + NAD+  (cytoplasm)

98. 3-oxoacyl-[acyl-carrier-protein] synthase (n-C8:0), EC 2.3.1.41
   H+ + Hexanoyl-ACP (n-C6:0ACP) + Malonyl-[acyl-carrier protein] => 3-Oxooctanoyl-[acyl-carrier protein] + acyl carrier protein + CO2  (cytoplasm)
   Genes: ((RPPX_RS21695 or RPPX_RS17050) and RPPX_RS02065) or RPPX_RS00995

99. 3-oxoacyl-[acyl-carrier-protein] reductase (n-C8:0), EC 1.1.1.100
   3-Oxooctanoyl-[acyl-carrier protein] + H+ + NADPH <=> (R)-3-Hydroxyoctanoyl-[acyl-carrier protein] + NADP+  (cytoplasm)
   Genes: RPPX_RS06300 or RPPX_RS09655 or RPPX_RS05570 or RPPX_RS19740 or RPPX_RS19920 or RPPX_RS18215 or RPPX_RS24125 or RPPX_RS17040 or RPPX_RS19690

100. 3-hydroxyacyl-[acyl-carrier-protein] dehydratase (n-C8:0), EC 4.2.1.59
   (R)-3-Hydroxyoctanoyl-[acyl-carrier protein] => H2O + trans-Oct-2-enoyl-[acyl-carrier protein]  (cytoplasm)

101. enoyl-[acyl-carrier-protein] reductase (NADH) (n-C8:0), EC 1.3.1.9
   H+ + NADH + trans-Oct-2-enoyl-[acyl-carrier protein] => NAD+ + Octanoyl-ACP (n-C8:0ACP)  (cytoplasm)

102. 3-oxoacyl-[acyl-carrier-protein] synthase (n-C10:0), EC 2.3.1.41
   H+ + Malonyl-[acyl-carrier protein] + Octanoyl-ACP (n-C8:0ACP) => 3-Oxodecanoyl-[acyl-carrier protein] + acyl carrier protein + CO2  (cytoplasm)
   Genes: ((RPPX_RS21695 or RPPX_RS17050) and RPPX_RS02065) or RPPX_RS00995

103. 3-oxoacyl-[acyl-carrier-protein] reductase (n-C10:0), EC 1.1.1.100
   3-Oxodecanoyl-[acyl-carrier protein] + H+ + NADPH <=> (R)-3-Hydroxydecanoyl-[acyl-carrier protein] + NADP+  (cytoplasm)
   Genes: RPPX_RS18215 or RPPX_RS24125 or RPPX_RS17040 or RPPX_RS19690 or RPPX_RS19920 or RPPX_RS09655 or RPPX_RS05570 or RPPX_RS19740 or RPPX_RS06300

104. 3-hydroxyacyl-[acyl-carrier-protein] dehydratase (n-C10:0), EC 4.2.1.59
   (R)-3-Hydroxydecanoyl-[acyl-carrier protein] => H2O + trans-Dec-2-enoyl-[acyl-carrier protein]  (cytoplasm)

105. enoyl-[acyl-carrier-protein] reductase (NADH) (n-C10:0), EC 1.3.1.9
   H+ + NADH + trans-Dec-2-enoyl-[acyl-carrier protein] => Decanoyl-ACP (n-C10:0ACP) + NAD+  (cytoplasm)

106. 3-oxoacyl-[acyl-carrier-protein] synthase (n-C12:0), EC 2.3.1.41
   Decanoyl-ACP (n-C10:0ACP) + H+ + Malonyl-[acyl-carrier protein] => 3-Oxododecanoyl-[acyl-carrier protein] + acyl carrier protein + CO2  (cytoplasm)
   Genes: (RPPX_RS02065 and (RPPX_RS21695 or RPPX_RS17050)) or RPPX_RS00995

107. 3-oxoacyl-[acyl-carrier-protein] reductase (n-C12:0), EC 1.1.1.100
   3-Oxododecanoyl-[acyl-carrier protein] + H+ + NADPH <=> (R)-3-Hydroxydodecanoyl-[acyl-carrier protein] + NADP+  (cytoplasm)
   Genes: RPPX_RS24125 or RPPX_RS17040 or RPPX_RS18215 or RPPX_RS19690 or RPPX_RS19920 or RPPX_RS09655 or RPPX_RS19740 or RPPX_RS05570 or RPPX_RS06300

108. 3-hydroxyacyl-[acyl-carrier-protein] dehydratase (n-C12:0), EC 4.2.1.59
   (R)-3-Hydroxydodecanoyl-[acyl-carrier protein] => H2O + trans-Dodec-2-enoyl-[acyl-carrier protein]  (cytoplasm)

109. enoyl-[acyl-carrier-protein] reductase (NADH) (n-C12:0), EC 1.3.1.9
   H+ + NADH + trans-Dodec-2-enoyl-[acyl-carrier protein] => Dodecanoyl-ACP (n-C12:0ACP) + NAD+  (cytoplasm)

110. 3-oxoacyl-[acyl-carrier-protein] synthase (n-C14:0), EC 2.3.1.41
   Dodecanoyl-ACP (n-C12:0ACP) + H+ + Malonyl-[acyl-carrier protein] => 3-Oxotetradecanoyl-[acyl-carrier protein] + acyl carrier protein + CO2  (cytoplasm)
   Genes: ((RPPX_RS21695 or RPPX_RS17050) and RPPX_RS02065) or RPPX_RS00995

111. 3-oxoacyl-[acyl-carrier-protein] reductase (n-C14:0), EC 1.1.1.100
   3-Oxotetradecanoyl-[acyl-carrier protein] + H+ + NADPH <=> (R)-3-Hydroxytetradecanoyl-[acyl-carrier protein] + NADP+  (cytoplasm)
   Genes: RPPX_RS19920 or RPPX_RS24125 or RPPX_RS17040 or RPPX_RS18215 or RPPX_RS19690 or RPPX_RS06300 or RPPX_RS09655 or RPPX_RS05570 or RPPX_RS19740

112. 3-hydroxyacyl-[acyl-carrier-protein] dehydratase (n-C14:0), EC 4.2.1.59
   (R)-3-Hydroxytetradecanoyl-[acyl-carrier protein] => H2O + trans-Tetradec-2-enoyl-[acyl-carrier protein]  (cytoplasm)

113. enoyl-[acyl-carrier-protein] reductase (NADH) (n-C14:0), EC 1.3.1.9
   H+ + NADH + trans-Tetradec-2-enoyl-[acyl-carrier protein] => Myristoyl-ACP (n-C14:0ACP) + NAD+  (cytoplasm)

114. 3-oxoacyl-[acyl-carrier-protein] synthase (n-C16:0), EC 2.3.1.41
   H+ + Malonyl-[acyl-carrier protein] + Myristoyl-ACP (n-C14:0ACP) => 3-Oxohexadecanoyl-[acyl-carrier protein] + acyl carrier protein + CO2  (cytoplasm)
   Genes: (RPPX_RS02065 and (RPPX_RS17050 or RPPX_RS21695)) or RPPX_RS00995

115. 3-oxoacyl-[acyl-carrier-protein] reductase (n-C16:0), EC 1.1.1.100
   3-Oxohexadecanoyl-[acyl-carrier protein] + H+ + NADPH <=> R-3-hydroxypalmitoyl-[acyl-carrier protein] + NADP+  (cytoplasm)
   Genes: RPPX_RS06300 or RPPX_RS19740 or RPPX_RS05570 or RPPX_RS09655 or RPPX_RS19920 or RPPX_RS19690 or RPPX_RS18215 or RPPX_RS17040 or RPPX_RS24125

116. 3-hydroxyacyl-[acyl-carrier-protein] dehydratase (n-C16:0), EC 4.2.1.59
   R-3-hydroxypalmitoyl-[acyl-carrier protein] => H2O + trans-Hexadec-2-enoyl-[acyl-carrier protein]  (cytoplasm)

117. enoyl-[acyl-carrier-protein] reductase (NADH) (n-C16:0), EC 1.3.1.9
   H+ + NADH + trans-Hexadec-2-enoyl-[acyl-carrier protein] => NAD+ + Palmitoyl-ACP (n-C16:0ACP)  (cytoplasm)

118. 3-oxoacyl-[acyl-carrier-protein] synthase (n-C18:0), EC 2.3.1.41
   H+ + Malonyl-[acyl-carrier protein] + Palmitoyl-ACP (n-C16:0ACP) => 3-Oxooctadecanoyl-[acyl-carrier protein] + acyl carrier protein + CO2  (cytoplasm)
   Genes: (RPPX_RS17050 or RPPX_RS21695) and RPPX_RS02065

119. 3-oxoacyl-[acyl-carrier-protein] reductase (n-C18:0), EC 1.1.1.100
   3-Oxooctadecanoyl-[acyl-carrier protein] + H+ + NADPH <=> (R)-3-Hydroxyoctadecanoyl-[acyl-carrier protein] + NADP+  (cytoplasm)
   Genes: RPPX_RS19920 or RPPX_RS18215 or RPPX_RS17040 or RPPX_RS24125 or RPPX_RS19690 or RPPX_RS06300 or RPPX_RS09655 or RPPX_RS05570 or RPPX_RS19740

120. 3-hydroxyacyl-[acyl-carrier-protein] dehydratase (n-C18:0), EC 4.2.1.59
   (R)-3-Hydroxyoctadecanoyl-[acyl-carrier protein] => H2O + trans-octadec-2-enoyl-[acyl-carrier protein]  (cytoplasm)

121. enoyl-[acyl-carrier-protein] reductase (NADH) (n-C18:0), EC 1.3.1.9
   H+ + NADH + trans-octadec-2-enoyl-[acyl-carrier protein] => NAD+ + Octadecanoyl-ACP (n-C18:0ACP)  (cytoplasm)

Genes: RPPX_RS18215, RPPX_RS24125, RPPX_RS17040, RPPX_RS19690, RPPX_RS19920, RPPX_RS09655, RPPX_RS05570, RPPX_RS19740, RPPX_RS06300, RPPX_RS21695, RPPX_RS17050, RPPX_RS02065, RPPX_RS00995, RPPX_RS17585, RPPX_RS14785, RPPX_RS18010, RPPX_RS25340, RPPX_RS25310, RPPX_RS18425, RPPX_RS02630, RPPX_RS01225, RPPX_RS24345, RPPX_RS17535, RPPX_RS21065, RPPX_RS20045, RPPX_RS01220, RPPX_RS02635, RPPX_RS01310, RPPX_RS00575, RPPX_RS07775

Subsystem: Fatty acid synthesis